One subsystem of 265669.9 (emmamglass/PATHGENN), a genome-scale metabolic model of Listeria monocytogenes serotype 4b str. F2365: 9 reactions and 4 genes.
The model file names no subsystems; reactions are grouped by the subsystem or pathway that their identifiers have in BiGG, VMH, KEGG or MetaCyc, so a group may be only a fragment of its pathway.
The model names genes by KEGG entries, such as vbc:C5Q97_20690. These are probably homologs, not this organism's own genes.

1. Palmitoyl-Coa Deacylase, EC 3.1.2.2, 3.1.2.22
   Palmitoyl-CoA + H2O -> Palmitate + CoA + H+  (cytosol)
   Genes: vbc:C5Q97_20690 or nfl:COO91_01788

2. Acetyl-Coa C-Acyltransferase, Putative / 3-Ketoacyl-Coa Thiolase, Putative, EC 2.3.1.16, 2.3.1.9
   Butyryl-CoA + Acetyl-CoA <-> 3-Oxohexanoyl-CoA + CoA  (cytosol)
   Genes: lmf:LMOf2365_1433

3. Enoyl-Coa Hydratase (C8:0), EC 4.2.1.17, 4.2.1.74
   (S)-Hydroxyoctanoyl-CoA <-> (2E)-Octenoyl-CoA + H2O  (cytosol)
   Genes: dex:HWD60_13890

4. Enoyl-Coa Hydratase (C6:0), EC 4.2.1.-, 4.2.1.17, 4.2.1.74
   (S)-Hydroxyhexanoyl-CoA <-> (2E)-Hexenoyl-CoA + H2O  (cytosol)
   Genes: dex:HWD60_13890

5. Enoyl-Coa Hydratase (C14:0), EC 4.2.1.17, 4.2.1.74
   (S)-3-Hydroxytetradecanoyl-CoA <-> (2E)-Tetradecenoyl-CoA + H2O  (cytosol)
   Genes: dex:HWD60_13890

6. Enoyl-Coa Hydratase (C12:0), EC 4.2.1.17, 4.2.1.74
   (S)-3-Hydroxydodecanoyl-CoA <-> (2E)-Dodecenoyl-CoA + H2O  (cytosol)
   Genes: dex:HWD60_13890

7. Enoyl-Coa Hydratase (C10:0), EC 4.2.1.17, 4.2.1.74
   (S)-Hydroxydecanoyl-CoA <-> (2E)-Decenoyl-CoA + H2O  (cytosol)
   Genes: dex:HWD60_13890

8. (3S)-3-Hydroxyacyl-CoA hydro-lyase, EC 4.2.1.-, 4.2.1.134, 4.2.1.17
   (S)-3-Hydroxyacyl-CoA <-> trans-2-Enoyl-CoA + H2O  (cytosol)
   Genes: dex:HWD60_13890

9. Enoyl-Coa Hydratase (C16:0), EC 4.2.1.17, 4.2.1.74
   (S)-3-Hydroxyhexadecanoyl-CoA <-> (2E)-Hexadecenoyl-CoA + H2O  (cytosol)
   Genes: dex:HWD60_13890

Subsystem: Fatty acid elongation